# Cardiolipin Biosynthesis CL(a-13:0/18:2(9Z,11Z)/a-25:0/i-15:0) (SMP0043420, PW044324)

Organism: Homo sapiens
Category: Disease

## Reactions and transport
1. NADH + Dihydroxyacetone phosphate + Hydrogen Ion => NAD + Glycerol 3-phosphate; catalyst: Glycerol-3-phosphate dehydrogenase [NAD(+)], cytoplasmic (GPD1)
2. Anteisotridecanoyl-CoA + Glycerol 3-phosphate => Coenzyme A + LPA(a-13:0/0:0); catalyst: Glycerol-3-phosphate acyltransferase 1, mitochondrial (GPAM)
3. LPA(a-13:0/0:0) + (9Z,11Z)-Octadecadienoyl-CoA => Coenzyme A + PA(a-13:0/18:2(9Z,11Z)); catalyst: 1-acyl-sn-glycerol-3-phosphate acyltransferase epsilon (AGPAT5)
4. Cytidine triphosphate + PA(a-13:0/18:2(9Z,11Z)) => CDP-DG(a-13:0/18:2(9Z,11Z)) + Pyrophosphate; catalyst: Phosphatidate cytidylyltransferase 2 (CDS2); EC 2.7.7.41
5. CDP-DG(a-13:0/18:2(9Z,11Z)) + Glycerol 3-phosphate => Cytidine monophosphate + PGP(a-13:0/18:2(9Z,11Z)); catalyst: CDP-diacylglycerol--glycerol-3-phosphate 3-phosphatidyltransferase, mitochondrial (PGS1); EC 2.7.8.5
6. Water + PGP(a-13:0/18:2(9Z,11Z)) => PG(a-13:0/18:2(9Z,11Z)) + Phosphate; catalyst: Phosphatidylglycerophosphatase and protein-tyrosine phosphatase 1 (PTPMT1)
7. PG(a-13:0/18:2(9Z,11Z)) + CDP-DG(a-25:0/i-15:0) => Cytidine monophosphate + CL(a-13:0/18:2(9Z,11Z)/a-25:0/i-15:0); catalyst: Cardiolipin synthase (CRLS1)

## Linked pathways
Glycolysis via Dihydroxyacetone phosphate

## Proteins
Phosphatidate cytidylyltransferase 2 (CDS2, O95674); Cardiolipin synthase (CRLS1, Q9UJA2); CDP-diacylglycerol--glycerol-3-phosphate 3-phosphatidyltransferase, mitochondrial (PGS1, Q32NB8); Glycerol-3-phosphate acyltransferase 1, mitochondrial (GPAM, Q9HCL2); Glycerol-3-phosphate dehydrogenase [NAD(+)], cytoplasmic (GPD1, P21695); Phosphatidylglycerophosphatase and protein-tyrosine phosphatase 1 (PTPMT1, Q8WUK0); 1-acyl-sn-glycerol-3-phosphate acyltransferase epsilon (AGPAT5, Q9NUQ2)

## Metabolites
(9Z,11Z)-Octadecadienoyl-CoA; Anteisotridecanoyl-CoA; CDP-DG(a-13:0/18:2(9Z,11Z)); CDP-DG(a-25:0/i-15:0); CL(a-13:0/18:2(9Z,11Z)/a-25:0/i-15:0); Coenzyme A; Cytidine monophosphate; Cytidine triphosphate; Dihydroxyacetone phosphate; Glycerol 3-phosphate; Hydrogen Ion; LPA(a-13:0/0:0); NAD; NADH; PA(a-13:0/18:2(9Z,11Z)); PG(a-13:0/18:2(9Z,11Z)); PGP(a-13:0/18:2(9Z,11Z)); Phosphate; Pyrophosphate; Water

## Description
Cardiolipin (CL) is an important component of the inner mitochondrial membrane where it constitutes about 20% of the total lipid composition. It is essential for the optimal function of numerous enzymes that are involved in mitochondrial energy metabolism. (Wikipedia) Cardiolipin biosynthesis occurs mainly in the mitochondria, but there also exists an alternative synthesis route for CDP-diacylglycerol that takes place in the endoplasmic reticulum. This second route may supplement this pathway. All membrane-localized enzymes are coloured dark green in the image. First, dihydroxyacetone phosphate (or glycerone phosphate) from glycolysis is used by the cytosolic enzyme glycerol-3-phosphate dehydrogenase [NAD(+)] to synthesize sn-glycerol 3-phosphate. Second, the mitochondrial outer membrane enzyme glycerol-3-phosphate acyltransferase esterifies an acyl-group to the sn-1 position of sn-glycerol 3-phosphate to form 1-acyl-sn-glycerol 3-phosphate (lysophosphatidic acid or LPA). Third, the enzyme 1-acyl-sn-glycerol-3-phosphate acyltransferase converts LPA into phosphatidic acid (PA or 1,2-diacyl-sn-glycerol 3-phosphate) by esterifying an acyl-group to the sn-2 position of the glycerol backbone. PA is then transferred to the inner mitochondrial membrane to continue cardiolipin synthesis. Fourth, magnesium-dependent phosphatidate cytidylyltransferase catalyzes the conversion of PA into CDP-diacylglycerol. Fifth, CDP-diacylglycerol--glycerol-3-phosphate 3-phosphatidyltransferase synthesizes phosphatidylglycerophosphate (PGP). Sixth, phosphatidylglycerophosphatase and protein-tyrosine phosphatase dephosphorylates PGP to form phosphatidylglycerol (PG). Last, cardiolipin synthase catalyzes the synthesis of cardiolipin by transferring a phosphatidyl group from a second CDP-diacylglycerol to PG. It requires a divalent metal cation cofactor. Newly synthesized cardiolipins undergo remodeling, a process carried out by the enzyme tafazzin. A mutated tafazzin gene disrupts this post-synthetic remodeling and causes Barth syndrome (BTHS), an X-linked human disease (PMID: 16973164). BTHS patients seem to lack acyl specificity and consequently, many potential cardiolipin species can exist (PMID: 16226238).

## References
PMID 16678169, PMID 21173190, PMID 22409430, PMID 18238778, PMID 16460752, PMID 24549054, PMID 7772607, PMID 14702039, PMID 17974005